EMBL GEMs Clostridium saccharolyticum WM1: Transport, Inner Membrane
Organism: Clostridium saccharolyticum WM1
102 reactions and 87 genes.
The model file names no subsystems; reactions are grouped by the subsystem or pathway that their identifiers have in BiGG, VMH, KEGG or MetaCyc, so a group may be only a fragment of its pathway.

1. 1,2 diacylglycerol transport via flipping (periplasm to cytoplasm, n-C12:0) (12DGR120tipp)
   1,2-Diacyl-sn-glycerol (didodecanoyl, n-C12:0) [periplasm] → 1,2-Diacyl-sn-glycerol (didodecanoyl, n-C12:0) [cytosol]

2. 1,2 diacylglycerol transport via flipping (periplasm to cytoplasm, n-C14:1) (12DGR141tipp)
   1,2-Diacyl-sn-glycerol (ditetradec-7-enoyl, n-C14:1) [periplasm] → 1,2-Diacyl-sn-glycerol (ditetradec-7-enoyl, n-C14:1) [cytosol]

3. 1,2 diacylglycerol transport via flipping (periplasm to cytoplasm, n-C16:0) (12DGR160tipp)
   1,2-Diacyl-sn-glycerol (dihexadecanoyl, n-C16:0) [periplasm] → 1,2-Diacyl-sn-glycerol (dihexadecanoyl, n-C16:0) [cytosol]

4. 2-Acyl-sn-glycero-3-phosphoethanolamine (n-C12:0) transporter via facilitated diffusion (periplasm) (2AGPE120tipp)
   2-Acyl-sn-glycero-3-phosphoethanolamine (n-C12:0) [periplasm] → 2-Acyl-sn-glycero-3-phosphoethanolamine (n-C12:0) [cytosol]

5. 2-Acyl-sn-glycero-3-phosphoethanolamine (n-C14:0) transporter via facilitated diffusion (periplasm) (2AGPE140tipp)
   2-Acyl-sn-glycero-3-phosphoethanolamine (n-C14:0) [periplasm] → 2-Acyl-sn-glycero-3-phosphoethanolamine (n-C14:0) [cytosol]

6. 2-Acyl-sn-glycero-3-phosphoethanolamine (n-C14:1) transporter via facilitated diffusion (periplasm) (2AGPE141tipp)
   2-Acyl-sn-glycero-3-phosphoethanolamine (n-C14:1) [periplasm] → 2-Acyl-sn-glycero-3-phosphoethanolamine (n-C14:1) [cytosol]

7. 2-Acyl-sn-glycero-3-phosphoethanolamine (n-C16:0) transporter via facilitated diffusion (periplasm) (2AGPE160tipp)
   2-Acyl-sn-glycero-3-phosphoethanolamine (n-C16:0) [periplasm] → 2-Acyl-sn-glycero-3-phosphoethanolamine (n-C16:0) [cytosol]

8. 2-Acyl-sn-glycero-3-phosphoethanolamine (n-C16:1) transporter via facilitated diffusion (periplasm) (2AGPE161tipp)
   2-Acyl-sn-glycero-3-phosphoethanolamine (n-C16:1) [periplasm] → 2-Acyl-sn-glycero-3-phosphoethanolamine (n-C16:1) [cytosol]

9. 2-Acyl-sn-glycero-3-phosphoethanolamine (n-C18:0) transporter via facilitated diffusion (periplasm) (2AGPE180tipp)
   2-Acyl-sn-glycero-3-phosphoethanolamine (n-C18:0) [periplasm] → 2-Acyl-sn-glycero-3-phosphoethanolamine (n-C18:0) [cytosol]

10. 2-Acyl-sn-glycero-3-phosphoethanolamine (n-C18:1) transporter via facilitated diffusion (periplasm) (2AGPE181tipp)
   2-Acyl-sn-glycero-3-phosphoethanolamine (n-C18:1) [periplasm] → 2-Acyl-sn-glycero-3-phosphoethanolamine (n-C18:1) [cytosol]

11. 2-Acyl-sn-glycero-3-phosphoglycerol (n-C16:0) transporter via facilitated diffusion (periplasm) (2AGPG160tipp)
   2-Acyl-sn-glycero-3-phosphoglycerol (n-C16:0) [periplasm] → 2-Acyl-sn-glycero-3-phosphoglycerol (n-C16:0) [cytosol]

12. 2-Acyl-sn-glycero-3-phosphoglycerol (n-C18:0) transporter via facilitated diffusion (periplasm) (2AGPG180tipp)
   2-Acyl-sn-glycero-3-phosphoglycerol (n-C18:0) [periplasm] → 2-Acyl-sn-glycero-3-phosphoglycerol (n-C18:0) [cytosol]

13. 2-Acyl-sn-glycero-3-phosphoglycerol (n-C18:1) transporter via facilitated diffusion (periplasm) (2AGPG181tipp)
   2-Acyl-sn-glycero-3-phosphoglycerol (n-C18:1) [periplasm] → 2-Acyl-sn-glycero-3-phosphoglycerol (n-C18:1) [cytosol]

14. 3OXOADPt LPAREN pp RPAREN (3OXOADPt_pp)
   H+ [periplasm] + 3-Oxoadipate [periplasm] ⇌ H+ [cytosol] + 3-Oxoadipate [cytosol]

15. 4 hydroxyphenylacetate transport in via proton symport periplasm (4HOXPACt2pp)
   H+ [periplasm] + 4-Hydroxyphenylacetate [periplasm] → H+ [cytosol] + 4-Hydroxyphenylacetate [cytosol]
   Genes: WP_013271838.1 or WP_041709317.1

16. 5-Dehydro-D-gluconate transport via proton symport, reversible (periplasm) (5DGLCNt2rpp)
   5-Dehydro-D-gluconate [periplasm] + H+ [periplasm] ⇌ 5-Dehydro-D-gluconate [cytosol] + H+ [cytosol]
   Genes: WP_013274206.1

17. 4-aminobutyrate transport in via proton symport (periplasm) (ABUTt2pp)
   4-Aminobutanoate [periplasm] + H+ [periplasm] → 4-Aminobutanoate [cytosol] + H+ [cytosol]
   Genes: WP_013272448.1

18. N-Acetyl-D-glucosamine transport via PEP:Pyr PTS  (periplasm) (ACGAptspp)
   Phosphoenolpyruvate [cytosol] + N-Acetyl-D-glucosamine [periplasm] → N-Acetyl-D-glucosamine 6-phosphate [cytosol] + Pyruvate [cytosol]
   Genes: WP_013272835.1 and WP_013272836.1

19. Adenine transport via proton symport (reversible) (periplasm) (ADEt2rpp)
   Adenine [periplasm] + H+ [periplasm] ⇌ Adenine [cytosol] + H+ [cytosol]
   Genes: WP_013271734.1 or WP_013272890.1 or WP_013272948.1 or WP_013274667.1

20. L-arabinose transport via ABC system (periplasm) (ARBabcpp), EC 3.6.3.17
   ATP [cytosol] + H2O [cytosol] + L-Arabinose [periplasm] → ADP [cytosol] + L-Arabinose [cytosol] + H+ [cytosol] + Phosphate [cytosol]
   Genes: WP_013270822.1 and WP_013270823.1 and WP_013270824.1

21. L-arabinose transport via proton symport (periplasm) (ARBt2rpp)
   L-Arabinose [periplasm] + H+ [periplasm] ⇌ L-Arabinose [cytosol] + H+ [cytosol]
   Genes: WP_049791641.1

22. L-arginine transport via ABC system (periplasm) (ARGabcpp), EC 3.6.3.21
   ATP [cytosol] + H2O [cytosol] + L-Arginine [periplasm] → ADP [cytosol] + L-Arginine [cytosol] + H+ [cytosol] + Phosphate [cytosol]
   Genes: WP_013271214.1 and WP_085952061.1

23. Arsenite transporter via sodium antiport (periplasm) (ASO3t4pp)
   Arsenite [cytosol] + Sodium [periplasm] → Sodium [cytosol] + Arsenite [periplasm]
   Genes: WP_013273327.1

24. Butyrate transport via proton symport, reversible (periplasm) (BUTt2rpp)
   Butyrate (n-C4:0) [periplasm] + H+ [periplasm] ⇌ Butyrate (n-C4:0) [cytosol] + H+ [cytosol]

25. Cellobiose transport via PEPPyr PTS (CELBpts)
   Phosphoenolpyruvate [cytosol] + Cellobiose [extracellular space] → Pyruvate [cytosol] + 6pgg c [cytosol]
   Genes: (WP_013271949.1 and WP_013272202.1 and WP_013273141.1) or (WP_013271169.1 and WP_013271207.1 and WP_013271949.1 and WP_013272202.1 and WP_013273141.1) or (WP_013271207.1 and WP_013271208.1 and WP_013271949.1 and WP_013272200.1 and WP_013273141.1)

26. CO2 transporter via diffusion (periplasm) (CO2tpp)
   CO2 [periplasm] ⇌ CO2 [cytosol]
   Genes: none (spontaneous)

27. Copper transport via ABC system (periplasm) (CUabcpp), EC 3.6.3.4
   ATP [cytosol] + H2O [cytosol] + Cu2+ [periplasm] → ADP [cytosol] + Cu2+ [cytosol] + H+ [cytosol] + Phosphate [cytosol]
   Genes: WP_013270887.1 and WP_013274728.1 and WP_041708758.1

28. D-arabinose transport via proton antiport (periplasm) (DARBt3ipp)
   H+ [periplasm] + D Arabinose [cytosol] → H+ [cytosol] + D Arabinose [periplasm]
   Genes: WP_013271901.1

29. Ethanol reversible transport via diffusion (periplasm) (ETOHtrpp)
   Ethanol [periplasm] ⇌ Ethanol [cytosol]
   Genes: none (spontaneous)

30. Fatty-acid--CoA ligase (isobutanoate transport via vectoral Co-A coupling) (FACOAL40It2pp)
   ATP [cytosol] + CoA [cytosol] + H+ [periplasm] + Isobutyrate [periplasm] → AMP [cytosol] + H+ [cytosol] + Diphosphate [cytosol] + Isobutyryl-CoA [cytosol]

31. Formaldehyde transport via diffusion (periplasm) (FALDtpp)
   Formaldehyde [periplasm] ⇌ Formaldehyde [cytosol]
   Genes: none (spontaneous)

32. Iron (II) transport via ABC system (GTP) (periplasm) (FE2Gabcpp)
   GTP [cytosol] + H2O [cytosol] + Fe2+ [periplasm] → Fe2+ [cytosol] + GDP [cytosol] + H+ [cytosol] + Phosphate [cytosol]
   Genes: WP_013272670.1

33. Iron (III) transport via ABC system (GTP) (periplasm) (FE3Gabcpp)
   GTP [cytosol] + H2O [cytosol] + Fe3+ [periplasm] → Fe3+ [cytosol] + GDP [cytosol] + H+ [cytosol] + Phosphate [cytosol]
   Genes: WP_013272670.1

34. Enterochelin transport (secretion) (FEENTERtpp)
   Enterochelin [cytosol] + H+ [periplasm] → H+ [cytosol] + Enterochelin [periplasm]
   Genes: WP_013272133.1 or WP_013273292.1

35. Fructoselysine transport via proton symport (periplasm) (FRULYSt2pp)
   Fructoselysine [periplasm] + H+ [periplasm] → Fructoselysine [cytosol] + H+ [cytosol]
   Genes: WP_013272158.1

36. Fructose transport via PEP:Pyr PTS (f6p generating) (periplasm) (FRUpts2pp)
   Phosphoenolpyruvate [cytosol] + D-Fructose [periplasm] → D-Fructose 6-phosphate [cytosol] + Pyruvate [cytosol]
   Genes: WP_013270943.1 and WP_013270944.1 and WP_013270945.1 and WP_013272836.1

37. Sn-glycerol-3-phosphoethanolamine transport via ABC system (periplasm) (G3PEabcpp)
   ATP [cytosol] + H2O [cytosol] + Sn-Glycero-3-phosphoethanolamine [periplasm] → ADP [cytosol] + Sn-Glycero-3-phosphoethanolamine [cytosol] + H+ [cytosol] + Phosphate [cytosol]
   Genes: (WP_013270844.1 and WP_013271662.1 and WP_013273610.1 and WP_085952054.1) or (WP_013270844.1 and WP_013272457.1 and WP_013273610.1 and WP_085952054.1)

38. Sn-glycerol-3-phosphoglycerol transport via ABC system (periplasm) (G3PGabcpp)
   ATP [cytosol] + H2O [cytosol] + Glycerophosphoglycerol [periplasm] → ADP [cytosol] + Glycerophosphoglycerol [cytosol] + H+ [cytosol] + Phosphate [cytosol]
   Genes: (WP_013270844.1 and WP_013271662.1 and WP_013273610.1 and WP_085952054.1) or (WP_013270844.1 and WP_013272457.1 and WP_013273610.1 and WP_085952054.1)

39. D-galactose transport via ABC system (periplasm) (GALabcpp), EC 3.6.3.17
   ATP [cytosol] + H2O [cytosol] + D-Galactose [periplasm] → ADP [cytosol] + D-Galactose [cytosol] + H+ [cytosol] + Phosphate [cytosol]
   Genes: (WP_013270996.1 and WP_013271625.1 and WP_013272944.1) or (WP_013273031.1 and WP_013273033.1 and WP_041709142.1) or (WP_013270996.1 and WP_013272941.1 and WP_013272942.1 and WP_013272944.1) or (WP_013270996.1 and WP_013272941.1 and WP_013272944.1 and WP_081443078.1)

40. D-galacturonate transport via proton symport, reversible (periplasm) (GALURt2rpp)
   D-Galacturonate [periplasm] + H+ [periplasm] ⇌ D-Galacturonate [cytosol] + H+ [cytosol]

41. D-glucose transport via ABC system (periplasm) (GLCabcpp), EC 3.6.3.17
   ATP [cytosol] + H2O [cytosol] + D-Glucose [periplasm] → ADP [cytosol] + D-Glucose [cytosol] + H+ [cytosol] + Phosphate [cytosol]
   Genes: WP_013273031.1 and WP_013273033.1 and WP_041709142.1

42. D-gluconate transport via proton symport, reversible (periplasm) (GLCNt2rpp)
   D-Gluconate [periplasm] + H+ [periplasm] ⇌ D-Gluconate [cytosol] + H+ [cytosol]
   Genes: WP_013273209.1 or WP_013274206.1

43. D-glucose transport via PEP:Pyr PTS (periplasm) (GLCptspp)
   Phosphoenolpyruvate [cytosol] + D-Glucose [periplasm] → D-Glucose 6-phosphate [cytosol] + Pyruvate [cytosol]
   Genes: WP_013270943.1 and WP_013270944.1 and WP_013270945.1 and WP_013272836.1

44. Sn-Glycerol 3-phosphate transport via ABC system (periplasm) (GLYC3Pabcpp), EC 3.6.3.20
   ATP [cytosol] + H2O [cytosol] + Glycerol 3-phosphate [periplasm] → ADP [cytosol] + Glycerol 3-phosphate [cytosol] + H+ [cytosol] + Phosphate [cytosol]
   Genes: (WP_013270844.1 and WP_013271662.1 and WP_013273610.1 and WP_085952054.1) or (WP_013270844.1 and WP_013272457.1 and WP_013273610.1 and WP_085952054.1)

45. Glycerol transport via channel (periplasm) (GLYCtpp)
   Glycerol [cytosol] ⇌ Glycerol [periplasm]
   Genes: none (spontaneous)

46. Guanine transport in via proton symport (periplasm) (GUAt2pp)
   Guanine [periplasm] + H+ [periplasm] → Guanine [cytosol] + H+ [cytosol]
   Genes: WP_013271734.1 or WP_013272948.1

47. H2O transport via diffusion (periplasm) (H2Otpp)
   H2O [periplasm] ⇌ H2O [cytosol]
   Genes: none (spontaneous)

48. H2s transport (periplasm) (H2St1pp)
   Hydrogen sulfide [cytosol] → Hydrogen sulfide [periplasm]
   Genes: none (spontaneous)

49. Hydrogen transport diffusion (periplasm) (H2tpp)
   H2 [periplasm] ⇌ H2 [cytosol]
   Genes: none (spontaneous)

50. L-histidine transport via ABC system (periplasm) (HISabcpp), EC 3.6.3.21
   ATP [cytosol] + H2O [cytosol] + L-Histidine [periplasm] → ADP [cytosol] + H+ [cytosol] + L-Histidine [cytosol] + Phosphate [cytosol]
   Genes: WP_013271214.1 and WP_085952061.1

51. L-histidine reversible transport via proton symport (periplasm) (HISt2rpp)
   H+ [periplasm] + L-Histidine [periplasm] ⇌ H+ [cytosol] + L-Histidine [cytosol]

52. H+/K+ gastric/non-gastric P-ATPase and ABC ATPase (periplasm) (HKtpp), EC 3.6.3.12
   ATP [cytosol] + H2O [cytosol] + Potassium [periplasm] → ADP [cytosol] + Potassium [cytosol] + Phosphate [cytosol] + H+ [periplasm]
   Genes: WP_013274671.1 and WP_013274672.1 and WP_013274673.1

53. Hypoxanthine transport in via proton symport (periplasm) (HXANt2pp)
   H+ [periplasm] + Hypoxanthine [periplasm] → H+ [cytosol] + Hypoxanthine [cytosol]
   Genes: WP_013271734.1

54. L-idonate transport via proton symport, reversible (periplasm) (IDONt2rpp), EC 3.6.3
   H+ [periplasm] + L-Idonate [periplasm] ⇌ H+ [cytosol] + L-Idonate [cytosol]
   Genes: WP_013274206.1

55. Lactose transport via proton symport (periplasm) (LCTStpp)
   H+ [periplasm] + Lactose [periplasm] ⇌ H+ [cytosol] + Lactose [cytosol]

56. L-leucine transport via ABC system (periplasm) (LEUabcpp)
   ATP [cytosol] + H2O [cytosol] + L-Leucine [periplasm] → ADP [cytosol] + H+ [cytosol] + L-Leucine [cytosol] + Phosphate [cytosol]
   Genes: WP_013272132.1 and WP_013272757.1 and WP_013272758.1 and WP_041709106.1

57. Lipoate transport via proton symport (periplasm) (LIPOt2pp)
   H+ [periplasm] + Lipoate [periplasm] → H+ [cytosol] + Lipoate [cytosol]

58. L-lysine transport via ABC system (periplasm) (LYSabcpp), EC 3.6.3.21
   ATP [cytosol] + H2O [cytosol] + L-Lysine [periplasm] → ADP [cytosol] + H+ [cytosol] + L-Lysine [cytosol] + Phosphate [cytosol]
   Genes: WP_013271214.1 and WP_085952061.1

59. Methanol reversible transport via diffusion (periplasm) (MEOHtrpp)
   Methanol [periplasm] ⇌ Methanol [cytosol]
   Genes: none (spontaneous)

60. Nitrate transport in via proton symport (periplasm) (NO3t2pp)
   H+ [periplasm] + Nitrate [periplasm] → H+ [cytosol] + Nitrate [cytosol]

61. Oxalate:Formate antiporter (periplasm) (OXFOt4pp)
   Formate [cytosol] + Oxalate [periplasm] ⇌ Oxalate [cytosol] + Formate [periplasm]

62. Phosphatidylethanolamine transport via ABC system (n-C12:0, periplasm) (PE120abcpp)
   ATP [cytosol] + H2O [cytosol] + Phosphatidylethanolamine (didodecanoyl, n-C12:0) [cytosol] → ADP [cytosol] + H+ [cytosol] + Phosphate [cytosol] + Phosphatidylethanolamine (didodecanoyl, n-C12:0) [periplasm]
   Genes: WP_013271550.1 or WP_013272886.1 or WP_041709031.1

63. Phosphatidylethanolamine transport via ABC system (n-C14:0, periplasm) (PE140abcpp)
   ATP [cytosol] + H2O [cytosol] + Phosphatidylethanolamine (ditetradecanoyl, n-C14:0) [cytosol] → ADP [cytosol] + H+ [cytosol] + Phosphate [cytosol] + Phosphatidylethanolamine (ditetradecanoyl, n-C14:0) [periplasm]
   Genes: WP_013271550.1 or WP_013272886.1 or WP_041709031.1

64. Phosphatidylethanolamine transport via ABC system (n-C14:1, periplasm) (PE141abcpp)
   ATP [cytosol] + H2O [cytosol] + Phosphatidylethanolamine (ditetradec-7-enoyl, n-C14:1) [cytosol] → ADP [cytosol] + H+ [cytosol] + Phosphate [cytosol] + Phosphatidylethanolamine (ditetradec-7-enoyl, n-C14:1) [periplasm]
   Genes: WP_013271550.1 or WP_013272886.1 or WP_041709031.1

65. Phosphatidylethanolamine transport via ABC system (n-C16:0, periplasm) (PE160abcpp)
   ATP [cytosol] + H2O [cytosol] + Phosphatidylethanolamine (dihexadecanoyl, n-C16:0) [cytosol] → ADP [cytosol] + H+ [cytosol] + Phosphate [cytosol] + Phosphatidylethanolamine (dihexadecanoyl, n-C16:0) [periplasm]
   Genes: WP_013271550.1 or WP_013272886.1 or WP_041709031.1

66. Phosphatidylethanolamine transport via ABC system (n-C16:1, periplasm) (PE161abcpp)
   ATP [cytosol] + H2O [cytosol] + Phosphatidylethanolamine (dihexadec-9enoyl, n-C16:1) [cytosol] → ADP [cytosol] + H+ [cytosol] + Phosphate [cytosol] + Phosphatidylethanolamine (dihexadec-9enoyl, n-C16:1) [periplasm]
   Genes: WP_013271550.1 or WP_013272886.1 or WP_041709031.1

67. Phosphatidylethanolamine transport via ABC system (n-C18:0, periplasm) (PE180abcpp)
   ATP [cytosol] + H2O [cytosol] + Phosphatidylethanolamine (dioctadecanoyl, n-C18:0) [cytosol] → ADP [cytosol] + H+ [cytosol] + Phosphate [cytosol] + Phosphatidylethanolamine (dioctadecanoyl, n-C18:0) [periplasm]
   Genes: WP_013271550.1 or WP_013272886.1 or WP_041709031.1

68. Phosphatidylethanolamine transport via ABC system (n-C18:1, periplasm) (PE181abcpp)
   ATP [cytosol] + H2O [cytosol] + Phosphatidylethanolamine (dioctadec-11-enoyl, n-C18:1) [cytosol] → ADP [cytosol] + H+ [cytosol] + Phosphate [cytosol] + Phosphatidylethanolamine (dioctadec-11-enoyl, n-C18:1) [periplasm]
   Genes: WP_013271550.1 or WP_013272886.1 or WP_041709031.1

69. Phosphatidylglycerol transport via ABC system (n-C12:0, periplasm) (PG120abcpp)
   ATP [cytosol] + H2O [cytosol] + Phosphatidylglycerol (didodecanoyl, n-C12:0) [cytosol] → ADP [cytosol] + H+ [cytosol] + Phosphate [cytosol] + Phosphatidylglycerol (didodecanoyl, n-C12:0) [periplasm]
   Genes: WP_013271550.1 or WP_013272886.1 or WP_041709031.1

70. Phosphatidylglycerol transport via ABC system (n-C14:0, periplasm) (PG140abcpp)
   ATP [cytosol] + H2O [cytosol] + Phosphatidylglycerol (ditetradecanoyl, n-C14:0) [cytosol] → ADP [cytosol] + H+ [cytosol] + Phosphate [cytosol] + Phosphatidylglycerol (ditetradecanoyl, n-C14:0) [periplasm]
   Genes: WP_013271550.1 or WP_013272886.1 or WP_041709031.1

71. Phosphatidylglycerol transport via ABC system (n-C14:1, periplasm) (PG141abcpp)
   ATP [cytosol] + H2O [cytosol] + Phosphatidylglycerol (ditetradec-7-enoyl, n-C14:1) [cytosol] → ADP [cytosol] + H+ [cytosol] + Phosphate [cytosol] + Phosphatidylglycerol (ditetradec-7-enoyl, n-C14:1) [periplasm]
   Genes: WP_013271550.1 or WP_013272886.1 or WP_041709031.1

72. Phosphatidylglycerol transport via ABC system (n-C16:0, periplasm) (PG160abcpp)
   ATP [cytosol] + H2O [cytosol] + Phosphatidylglycerol (dihexadecanoyl, n-C16:0) [cytosol] → ADP [cytosol] + H+ [cytosol] + Phosphate [cytosol] + Phosphatidylglycerol (dihexadecanoyl, n-C16:0) [periplasm]
   Genes: WP_013271550.1 or WP_013272886.1 or WP_041709031.1

73. Phosphatidylglycerol transport via ABC system (n-C16:1, periplasm) (PG161abcpp)
   ATP [cytosol] + H2O [cytosol] + Phosphatidylglycerol (dihexadec-9-enoyl, n-C16:1) [cytosol] → ADP [cytosol] + H+ [cytosol] + Phosphate [cytosol] + Phosphatidylglycerol (dihexadec-9-enoyl, n-C16:1) [periplasm]
   Genes: WP_013271550.1 or WP_013272886.1 or WP_041709031.1

74. Phosphatidylglycerol transport via ABC system (n-C18:0, periplasm) (PG180abcpp)
   ATP [cytosol] + H2O [cytosol] + Phosphatidylglycerol (dioctadecanoyl, n-C18:0) [cytosol] → ADP [cytosol] + H+ [cytosol] + Phosphate [cytosol] + Phosphatidylglycerol (dioctadecanoyl, n-C18:0) [periplasm]
   Genes: WP_013271550.1 or WP_013272886.1 or WP_041709031.1

75. Phosphatidylglycerol transport via ABC system (n-C18:1, periplasm) (PG181abcpp)
   ATP [cytosol] + H2O [cytosol] + Phosphatidylglycerol (dioctadec-11-enoyl, n-C18:1) [cytosol] → ADP [cytosol] + H+ [cytosol] + Phosphate [cytosol] + Phosphatidylglycerol (dioctadec-11-enoyl, n-C18:1) [periplasm]
   Genes: WP_013271550.1 or WP_013272886.1 or WP_041709031.1

76. Phosphatidylglycerophosphate transport via ABC system (n-C12:0, periplasm) (PGP120abcpp)
   ATP [cytosol] + H2O [cytosol] + Phosphatidylglycerophosphate (didodecanoyl, n-C12:0) [cytosol] → ADP [cytosol] + H+ [cytosol] + Phosphate [cytosol] + Phosphatidylglycerophosphate (didodecanoyl, n-C12:0) [periplasm]
   Genes: WP_013271550.1 or WP_013272886.1 or WP_041709031.1

77. Phosphatidylglycerophosphate transport via ABC system (n-C14:0, periplasm) (PGP140abcpp)
   ATP [cytosol] + H2O [cytosol] + Phosphatidylglycerophosphate (ditetradecanoyl, n-C14:0) [cytosol] → ADP [cytosol] + H+ [cytosol] + Phosphate [cytosol] + Phosphatidylglycerophosphate (ditetradecanoyl, n-C14:0) [periplasm]
   Genes: WP_013271550.1 or WP_013272886.1 or WP_041709031.1

78. Phosphatidylglycerophosphate transport via ABC system (n-C14:1, periplasm) (PGP141abcpp)
   ATP [cytosol] + H2O [cytosol] + Phosphatidylglycerophosphate (ditetradec-7-enoyl, n-C14:1) [cytosol] → ADP [cytosol] + H+ [cytosol] + Phosphate [cytosol] + Phosphatidylglycerophosphate (ditetradec-7-enoyl, n-C14:1) [periplasm]
   Genes: WP_013271550.1 or WP_013272886.1 or WP_041709031.1

79. Phosphatidylglycerophosphate transport via ABC system (n-C16:0, periplasm) (PGP160abcpp)
   ATP [cytosol] + H2O [cytosol] + Phosphatidylglycerophosphate (dihexadecanoyl, n-C16:0) [cytosol] → ADP [cytosol] + H+ [cytosol] + Phosphate [cytosol] + Phosphatidylglycerophosphate (dihexadecanoyl, n-C16:0) [periplasm]
   Genes: WP_013271550.1 or WP_013272886.1 or WP_041709031.1

80. Phosphatidylglycerophosphate transport via ABC system (n-C16:1, periplasm) (PGP161abcpp)
   ATP [cytosol] + H2O [cytosol] + Phosphatidylglycerophosphate (dihexadec-9-enoyl, n-C16:1) [cytosol] → ADP [cytosol] + H+ [cytosol] + Phosphate [cytosol] + Phosphatidylglycerophosphate (dihexadec-9-enoyl, n-C16:1) [periplasm]
   Genes: WP_013271550.1 or WP_013272886.1 or WP_041709031.1

81. Phosphatidylglycerophosphate transport via ABC system (n-C18:0, periplasm) (PGP180abcpp)
   ATP [cytosol] + H2O [cytosol] + Phosphatidylglycerophosphate (dioctadecanoyl, n-C18:0) [cytosol] → ADP [cytosol] + H+ [cytosol] + Phosphate [cytosol] + Phosphatidylglycerophosphate (dioctadecanoyl, n-C18:0) [periplasm]
   Genes: WP_013271550.1 or WP_013272886.1 or WP_041709031.1

82. Phosphatidylglycerophosphate transport via ABC system (n-C18:1, periplasm) (PGP181abcpp)
   ATP [cytosol] + H2O [cytosol] + Phosphatidylglycerophosphate (dioctadec-11-enoyl, n-C18:1) [cytosol] → ADP [cytosol] + H+ [cytosol] + Phosphate [cytosol] + Phosphatidylglycerophosphate (dioctadec-11-enoyl, n-C18:1) [periplasm]
   Genes: WP_013271550.1 or WP_013272886.1 or WP_041709031.1

83. Protoheme transport via ABC system (periplasm) (PHEMEabcpp), EC 3.6.3.41
   ATP [cytosol] + H2O [cytosol] + Protoheme [cytosol] → ADP [cytosol] + H+ [cytosol] + Phosphate [cytosol] + Protoheme [periplasm]
   Genes: WP_013271326.1 and WP_041708837.1 and WP_041708839.1

84. Inorganic diphosphatase (one proton translocation) (periplasm) (PPA_1pp), EC 3.6.1.1
   H2O [cytosol] + Diphosphate [cytosol] → 2 Phosphate [cytosol] + H+ [periplasm]
   Genes: WP_013272573.1

85. Na+/Propionate symporter (periplasm) (PPAt4pp)
   Sodium [periplasm] + Propionate (n-C3:0) [periplasm] → Sodium [cytosol] + Propionate (n-C3:0) [cytosol]
   Genes: WP_013274776.1

86. L-proline reversible transport via proton symport (periplasm) (PROt2rpp)
   H+ [periplasm] + L-Proline [periplasm] ⇌ H+ [cytosol] + L-Proline [cytosol]

87. Na+/Proline-L symporter (periplasm) (PROt4pp)
   Sodium [periplasm] + L-Proline [periplasm] → Sodium [cytosol] + L-Proline [cytosol]
   Genes: WP_013274776.1

88. Psicoselysine transport via proton symport (periplasm) (PSCLYSt2pp)
   H+ [periplasm] + Psicoselysine [periplasm] → H+ [cytosol] + Psicoselysine [cytosol]
   Genes: WP_013272158.1

89. Putrescine transport via ABC system (periplasm) (PTRCabcpp), EC 3.6.3.31
   ATP [cytosol] + H2O [cytosol] + Putrescine [periplasm] → ADP [cytosol] + H+ [cytosol] + Phosphate [cytosol] + Putrescine [cytosol]
   Genes: WP_013273661.1 or (WP_013273187.1 and WP_013273663.1 and WP_013274465.1 and WP_013274466.1)

90. D-ribose transport via ABC system (periplasm) (RIBabcpp), EC 3.6.3.17
   ATP [cytosol] + H2O [cytosol] + D-Ribose [periplasm] → ADP [cytosol] + H+ [cytosol] + Phosphate [cytosol] + D-Ribose [cytosol]
   Genes: WP_013272485.1 or (WP_013270996.1 and WP_013271625.1 and WP_013272944.1) or (WP_013270996.1 and WP_013272942.1 and WP_013272944.1) or (WP_013271902.1 and WP_013272132.1 and WP_013272365.1) or (WP_013270996.1 and WP_013272941.1 and WP_013272942.1 and WP_013272944.1) or (WP_013270996.1 and WP_013272941.1 and WP_013272944.1 and WP_081443078.1) or (WP_013272569.1 and WP_013272572.1 and WP_013273646.1 and WP_013273647.1)

91. Salicin transport via PEPPyr  periplasm (SALCptspp)
   Phosphoenolpyruvate [cytosol] + Salicin [periplasm] → Pyruvate [cytosol] + Salicin 6-phosphate [cytosol]
   Genes: WP_013271207.1 and WP_013271208.1 and WP_013273944.1

92. Spermidine transport via ABC system (periplasm) (SPMDabcpp), EC 3.6.3.31
   ATP [cytosol] + H2O [cytosol] + Spermidine [periplasm] → ADP [cytosol] + H+ [cytosol] + Phosphate [cytosol] + Spermidine [cytosol]
   Genes: WP_013273187.1 and WP_013273663.1 and WP_013274465.1 and WP_013274466.1

93. L-threonine reversible transport via proton symport (periplasm) (THRt2rpp)
   H+ [periplasm] + L-Threonine [periplasm] ⇌ H+ [cytosol] + L-Threonine [cytosol]

94. L-threonine  via sodium symport (periplasm) (THRt4pp)
   Sodium [periplasm] + L-Threonine [periplasm] → Sodium [cytosol] + L-Threonine [cytosol]
   Genes: WP_013271057.1

95. Uracil transport in via proton symport (periplasm) (URAt2pp)
   H+ [periplasm] + Uracil [periplasm] → H+ [cytosol] + Uracil [cytosol]
   Genes: WP_013270784.1

96. Xanthine transport in via proton symport (periplasm) (XANt2pp)
   H+ [periplasm] + Xanthine [periplasm] → H+ [cytosol] + Xanthine [cytosol]
   Genes: WP_013271741.1 or WP_013272948.1

97. D-xylose transport via ABC system (periplasm) (XYLabcpp)
   ATP [cytosol] + H2O [cytosol] + D-Xylose [periplasm] → ADP [cytosol] + H+ [cytosol] + Phosphate [cytosol] + D-Xylose [cytosol]
   Genes: WP_013274380.1 and WP_013274386.1 and WP_041708709.1

98. L-xylulose transport in via proton symport (periplasm) (XYLUt2pp)
   H+ [periplasm] + L-Xylulose [periplasm] → H+ [cytosol] + L-Xylulose [cytosol]

99. Arsenate reversible transport via symport (periplasm) (ASO4rt2rpp)
   H+ [periplasm] + Arsenate [periplasm] ⇌ Arsenate [cytosol] + H+ [cytosol]

100. Arsenate transporter via sodium antiport (periplasm) (ASO4t4pp)
   Arsenate [cytosol] + Sodium [periplasm] → Sodium [cytosol] + Arsenate [periplasm]
   Genes: WP_013273327.1

101. L-cysteine uptake via ABC system (periplasm) (CYSabcpp), EC 3.6.3.21
   ATP [cytosol] + H2O [cytosol] + L-Cysteine [periplasm] → ADP [cytosol] + L-Cysteine [cytosol] + H+ [cytosol] + Phosphate [cytosol]
   Genes: WP_013271214.1 and WP_013271216.1 and WP_013274692.1

102. L-cysteine export via facilitated transport (CYStpp)
   L-Cysteine [cytosol] → L-Cysteine [periplasm]
   Genes: WP_013273100.1

Genes: WP_013271838.1, WP_041709317.1, WP_013274206.1, WP_013272448.1, WP_013272835.1, WP_013272836.1, WP_013271734.1, WP_013272890.1, WP_013272948.1, WP_013274667.1, WP_013270822.1, WP_013270823.1, WP_013270824.1, WP_049791641.1, WP_013271214.1, WP_085952061.1, WP_013273327.1, WP_013271949.1, WP_013272202.1, WP_013273141.1, WP_013271169.1, WP_013271207.1, WP_013271208.1, WP_013272200.1, WP_013270887.1, WP_013274728.1, WP_041708758.1, WP_013271216.1, WP_013274692.1, WP_013273100.1, WP_013271901.1, WP_013272670.1, WP_013272133.1, WP_013273292.1, WP_013272158.1, WP_013270943.1, WP_013270944.1, WP_013270945.1, WP_013270844.1, WP_013271662.1, WP_013273610.1, WP_085952054.1, WP_013272457.1, WP_013270996.1, WP_013271625.1, WP_013272944.1, WP_013273031.1, WP_013273033.1, WP_041709142.1, WP_013272941.1, WP_013272942.1, WP_081443078.1, WP_013273209.1, WP_013274671.1, WP_013274672.1, WP_013274673.1, WP_013272132.1, WP_013272757.1, WP_013272758.1, WP_041709106.1, WP_013271550.1, WP_013272886.1, WP_041709031.1, WP_013271326.1, WP_041708837.1, WP_041708839.1, WP_013272573.1, WP_013274776.1, WP_013273661.1, WP_013273187.1, WP_013273663.1, WP_013274465.1, WP_013274466.1, WP_013272485.1, WP_013271902.1, WP_013272365.1, WP_013272569.1, WP_013272572.1, WP_013273646.1, WP_013273647.1, WP_013273944.1, WP_013271057.1, WP_013270784.1, WP_013271741.1, WP_013274380.1, WP_013274386.1, WP_041708709.1